One subsystem of EMBL GEMs Nosocomiicoccus massiliensis NP2, a genome-scale metabolic model of Nosocomiicoccus massiliensis NP2: 3 reactions and 2 genes.
The model file names no subsystems; reactions are grouped by the subsystem or pathway that their identifiers have in BiGG, VMH, KEGG or MetaCyc, so a group may be only a fragment of its pathway.

- H2O + Two linked disacharide pentapeptide and tripeptide murein units (uncrosslinked, middle of chain) => D-Alanine + Two linked disacharide tetrapeptide and tripeptide murein units (uncrosslinked, middle of chain) in the periplasm. Murein D,D-carboxypeptidase (murein5p3p) (periplasm) (EC 3.4.16.4), no gene assigned.
- 2 Undecaprenyl-diphospho-N-acetylmuramoyl-(N-acetylglucosamine)-L-ala-D-glu-meso-2,6-diaminopimeloyl-D-ala-D-ala [cytosol] => 2 H+ [cytosol] + 2 Undecaprenyl diphosphate [cytosol] + Two linked disacharide pentapeptide murein units (uncrosslinked, middle of chain) [periplasm]. Murein polymerizing transglycosylase, encoded by WP_052327351.1.
- Two linked disacharide pentapeptide murein units (uncrosslinked, middle of chain) => D-Alanyl-D-alanine + Two disacharide linked murein units, pentapeptide corsslinked tripeptide (A2pm->A2pm) (middle of chain) in the periplasm. Murein crosslinking transpeptidase 1B:(A2pm->A2pm) (periplasm), encoded by WP_040928357.1.

Genes: WP_040928357.1, WP_052327351.1

Subsystem: Murein Biosynthesis